Pantoea.dispersa_27_model (LanCong07/maize): Transport, extracellular
Organism: Pantoea dispersa
18 reactions and 2 genes.
The model file names no subsystems; reactions are grouped by the subsystem or pathway that their identifiers have in BiGG, VMH, KEGG or MetaCyc, so a group may be only a fragment of its pathway.

1. CO2 transporter via diffusion (CO2t)
   CO2 [extracellular space] <-> CO2 [cytosol]
   Genes: none (spontaneous)

2. Deoxyribose transport via ABC system (DRIBabc)
   ATP [cytosol] + Deoxyribose [extracellular space] + H2O [cytosol] -> ADP [cytosol] + Deoxyribose [cytosol] + H+ [cytosol] + Phosphate [cytosol]
   Genes: bin2_fa_26

3. H2O transport via diffusion (H2Ot)
   H2O [extracellular space] <-> H2O [cytosol]
   Genes: none (spontaneous)

4. Potassium reversible transport  via proton symport (Kt2r)
   H+ [extracellular space] + Potassium [extracellular space] -> H+ [cytosol] + Potassium [cytosol]

5. L proline reversible transport via proton symport (PROt2r)
   H+ [extracellular space] + L-Proline [extracellular space] -> H+ [cytosol] + L-Proline [cytosol]

6. Putrescine/ornithine antiporter (PTRCORNt7)
   Ornithine [cytosol] + Putrescine [extracellular space] <-> Ornithine [extracellular space] + Putrescine [cytosol]

7. Pyruvate transport in via proton symport (PYRt2)
   H+ [extracellular space] + Pyruvate [extracellular space] -> H+ [cytosol] + Pyruvate [cytosol]
   Genes: bin2_fa_48

Boundary reactions, cytosol, both ways: N-Acetyl-L-glutamate; L-Aspartate; N-Formimidoyl-L-glutamate.

Boundary reactions, extracellular space, both ways: L-Arabinose; Ethanolamine; D-Glucosamine 6-phosphate; D-Glyceraldehyde; Hypoxanthine; L-Lysine; Nicotinamide; O2.

Genes: bin2_fa_26, bin2_fa_48